AGORA2 Salmonella enterica subsp enterica serovar Agona str 35 H 08: genome-scale metabolic model of Salmonella enterica subsp enterica serovar Agona str 35 H 08 (version 2.01)
AGORA2 reconstructs the metabolism of human-associated microbes: drafts from KBase/ModelSEED refined with the DEMETER pipeline (Heinken et al. 2023, PMID 36658342).

The model has 2347 reactions, 2127 metabolites and 1425 genes. Metabolites by compartment: cytosol 1711, extracellular space 208, periplasm 208.

Subsystems (reactions, genes):
- Transport, periplasmatic: 434, 0
- Exchange/demand reaction: 226, 110
- Glycerophospholipid metabolism: 206, 68
- Fatty acid synthesis: 131, 11
- Nucleotide interconversion: 85, 69
- Xenobiotics metabolism: 45, 41
- Arginine and proline metabolism: 44, 67
- Cell wall biosynthesis: 38, 40
- Valine, leucine, and isoleucine metabolism: 36, 40
- Glycolysis/gluconeogenesis: 36, 62
- Vitamin B12 metabolism: 36, 30
- Pyruvate metabolism: 33, 64
- Reactions with no subsystem: 32, 22
- Pentose phosphate pathway: 30, 54
- Lipopolysaccharide biosynthesis: 30, 32
- Methionine and cysteine metabolism: 29, 38
- Fructose and mannose metabolism: 29, 59
- Pentose and glucuronate interconversions: 28, 52
- Folate metabolism: 28, 29
- Ubiquinone and other terpenoid-quinone biosynthesis: 24, 18
- Starch and sucrose metabolism: 24, 27
- Citric acid cycle: 23, 39
- Pyrimidine synthesis: 23, 21
- Lysine metabolism: 22, 24
- Fatty acid oxidation: 21, 19
- Flavonoid, isoflavonoid, and polyphenol metabolism: 21, 20
- Tyrosine metabolism: 20, 29
- Aminosugar metabolism: 20, 29
- Glycine, serine, alanine, and threonine metabolism: 20, 35
- NAD metabolism: 20, 30
- Biotin metabolism: 19, 13
- Histidine metabolism: 19, 27
- Terpenoid backbone biosynthesis: 19, 18
- Phenylalanine metabolism: 19, 29
- Peptide metabolism: 18, 9
- Inositol phosphate metabolism: 17, 21
- Purine catabolism: 17, 23
- Miscellaneous: 17, 28
- Propanoate metabolism: 16, 35
- Pyrimidine catabolism: 16, 21
- Tryptophan metabolism: 16, 26
- Vitamin B6 metabolism: 15, 22
- Vitamin B2 metabolism: 15, 18
- Thiamine metabolism: 15, 23
- CoA synthesis: 13, 12
- Glyoxylate and dicarboxylate metabolism: 13, 35
- Glutathione metabolism: 13, 23
- Purine synthesis: 13, 13
- Glutamate metabolism: 12, 18
- Sulfur metabolism: 12, 20
- Alanine and aspartate metabolism: 12, 18
- Drug metabolism: 11, 2
- Sphingolipid metabolism: 10, 7
- Galactose metabolism: 10, 21
- Ascorbate and aldarate metabolism: 9, 16
- Butanoate metabolism: 9, 10
- Aminobenzoate degradation: 9, 11
- Heme synthesis: 9, 11
- Beta-alanine metabolism: 8, 18
- Urea cycle: 8, 20
- N-glycan degradation: 8, 9
- Others: 7, 10
- Plant polysaccharide degradation: 6, 4
- Nucleotide sugar metabolism: 6, 14
- Unassigned: 6, 14
- Methane metabolism: 5, 6
- Cholesterol metabolism: 5, 6
- O-glycan degradation: 5, 4
- Nucleotide salvage pathway: 4, 6
- Phenylpropanoid biosynthesis: 4, 2
- Steroid metabolism: 4, 6
- Squalene and cholesterol synthesis: 4, 7
- Geraniol degradation: 4, 9
- Nitrogen metabolism: 4, 4
- Vitamin A metabolism: 4, 8
- Zeatin biosynthesis: 3, 3
- Fluorobenzoate degradation: 3, 1
- Tetrahydrobiopterin metabolism: 3, 2
- Primary amine metabolism: 3, 3
- Bile acid metabolism: 3, 2
- Fatty acid biosynthesis: 3, 2
- Taurine and hypotaurine metabolism: 3, 7
- Selenoamino acid metabolism: 3, 4
- ROS detoxification: 3, 9
- Toluene degradation: 2, 3
- Atrazine degradation: 2, 2
- Benzoate degradation: 2, 3
- Oxidative phosphorylation: 2, 4
- Biosynthesis of siderophore group nonribosomal peptides: 2, 3
- Nicotine degradation: 2, 3
- tRNA Charging: 2, 3
- Xylene degradation: 2, 2
- Histone phosphorylation: 2, 5
- Limonene and pinene degradation: 2, 3
- Naphthalene degradation: 2, 2
- CoA catabolism: 2, 3
- Carbon fixation pathways in prokaryotes: 1, 4
- alpha-Linolenic acid metabolism: 1, 1
- Glycine, serine and threonine metabolism: 1, 1
- Phosphonate and phosphinate metabolism: 1, 1
- Transport, extracellular: 1, 0
- C5-branched dibasic acid metabolism: 1, 2
- Inorganic ion metabolism: 1, 1
- Arachidonic acid metabolism: 1, 2
- D-Arginine and D-ornithine metabolism: 1, 2
- Oxalate metabolism: 1, 2
- Cyanoamino acid metabolism: 1, 3
- Aminophosphonate metabolism: 1, 2
- Lipoate metabolism: 1, 2
- Phosphatidylinositol phosphate metabolism: 1, 1
- Carbon fixation in photosynthetic organisms: 1, 1
- Isoquinoline alkaloid biosynthesis: 1, 1
- Bile acid synthesis: 1, 5